One subsystem of AGORA2 Staphylococcus aureus subsp aureus LCT SA112, a genome-scale metabolic model of Staphylococcus aureus subsp aureus LCT SA112, version 2.01: 18 reactions and 3 genes.

1. Hydrolysis of L-alanyl-L-aspartate, EC 3.4.11.23
   L-alanyl-L-aspartate + Water ⇌ L-alanine + L-aspartate  (cytosol)
   Genes: UY5_RS0107490 or UY5_RS0101850 or UY5_RS0105520
   MetaNetX MNXR63966

2. Hydrolysis of L-alanyl-L-glutamine, EC 3.4.11.23
   L-alanyl-L-glutamine + Water ⇌ L-alanine + L-glutamine  (cytosol)
   Genes: UY5_RS0107490 or UY5_RS0101850 or UY5_RS0105520
   MetaNetX MNXR63967

3. Hydrolysis of L-alanyl-L-glutamate, EC 3.4.11.23
   L-alanyl-L-glutamate + Water ⇌ L-alanine + L-glutamate  (cytosol)
   Genes: UY5_RS0107490 or UY5_RS0101850 or UY5_RS0105520
   MetaNetX MNXR46338

4. Hydrolysis of L-alanylglycine, EC 3.4.11.23
   L-alanylglycine + Water ⇌ L-alanine + Glycine  (cytosol)
   Genes: UY5_RS0107490 or UY5_RS0101850 or UY5_RS0105520
   MetaNetX MNXR63968

5. Hydrolysis of L-alanyl-L-histidine, EC 3.4.11.23
   L-alanyl-L-histidine + Water ⇌ L-alanine + L-histidine  (cytosol)
   Genes: UY5_RS0107490 or UY5_RS0101850 or UY5_RS0105520
   MetaNetX MNXR63969

6. Hydrolysis of L-alanyl-L-leucine, EC 3.4.11.23
   L-alanyl-L-leucine + Water ⇌ L-alanine + L-leucine  (cytosol)
   Genes: UY5_RS0107490 or UY5_RS0101850 or UY5_RS0105520
   MetaNetX MNXR14387

7. Hydrolysis of L-alanyl-L-threonine, EC 3.4.11.23
   L-alanyl-L-threonine + Water ⇌ L-alanine + L-threonine  (cytosol)
   Genes: UY5_RS0107490 or UY5_RS0101850 or UY5_RS0105520
   MetaNetX MNXR80879

8. Hydrolysis of L-methionyl-L-alanine, EC 3.4.11.23
   Water + L-methionyl-L-alanine ⇌ L-alanine + L-methionine  (cytosol)
   Genes: UY5_RS0107490 or UY5_RS0101850 or UY5_RS0105520
   MetaNetX MNXR80876

9. Hydrolysis of Glycyl-L-methionine, EC 3.4.11.23
   Glycyl-L-methionine + Water ⇌ Glycine + L-methionine  (cytosol)
   Genes: UY5_RS0107490 or UY5_RS0101850 or UY5_RS0105520
   MetaNetX MNXR63965

10. Hydrolysis of Glycyl-L-asparagine, EC 3.4.11.23
   Glycyl-L-asparagine + Water ⇌ L-asparagine + Glycine  (cytosol)
   Genes: UY5_RS0107490 or UY5_RS0101850 or UY5_RS0105520
   MetaNetX MNXR63971

11. Hydrolysis of Glycyl-L-aspartate, EC 3.4.11.23
   Glycyl-L-aspartate + Water ⇌ L-aspartate + Glycine  (cytosol)
   Genes: UY5_RS0107490 or UY5_RS0101850 or UY5_RS0105520
   MetaNetX MNXR63975

12. Hydrolysis of Glycyl-L-glutamine, EC 3.4.11.23
   Glycyl-L-glutamine + Water ⇌ L-glutamine + Glycine  (cytosol)
   Genes: UY5_RS0107490 or UY5_RS0101850 or UY5_RS0105520
   MetaNetX MNXR63972

13. Hydrolysis of Glycyl-L-glutamate, EC 3.4.11.23
   Glycyl-L-glutamate + Water ⇌ L-glutamate + Glycine  (cytosol)
   Genes: UY5_RS0107490 or UY5_RS0101850 or UY5_RS0105520
   MetaNetX MNXR63973

14. Hydrolysis of Glycylleucine, EC 3.4.11.2
   Glycylleucine + Water ⇌ Glycine + L-leucine  (cytosol)
   Genes: UY5_RS0107490 or UY5_RS0101850 or UY5_RS0105520
   MetaNetX MNXR100349

15. Hydrolysis of Glycylphenylalanine, EC 3.4.11.2
   Glycylphenylalanine + Water ⇌ Glycine + L-phenylalanine  (cytosol)
   Genes: UY5_RS0107490 or UY5_RS0101850 or UY5_RS0105520
   MetaNetX MNXR100357

16. Hydrolysis of Prolylglycine, EC 3.4.13.18
   Glycylproline + Water ⇌ Glycine + L-proline  (cytosol)
   Genes: UY5_RS0107490 or UY5_RS0101850 or UY5_RS0105520
   MetaNetX MNXR100360

17. Hydrolysis of Glycyl-L-tyrosine, EC 3.4.11.23
   Glycyl-L-tyrosine + Water ⇌ Glycine + L-tyrosine  (cytosol)
   Genes: UY5_RS0107490 or UY5_RS0101850 or UY5_RS0105520
   MetaNetX MNXR29607

18. Gly-Cys aminopeptidase
   Gly-Cys + Water → L-cysteine + Glycine  (cytosol)
   Genes: UY5_RS0107490 or UY5_RS0101850 or UY5_RS0105520
   MetaNetX MNXR29604

Subsystem: Peptide metabolism